One subsystem of Path2Models BMID000000142530, a genome-scale metabolic model of Lactobacillus rhamnosus (strain ATCC 53103 / GG): 2 reactions and 2 genes.
The model assigns no subsystems; reactions are grouped by the KEGG pathway of their KEGG reaction, so a group may be only a fragment of its pathway. Arrows are two-way because the pipeline did not curate directions.

1. Benzoyl phosphate phosphohydrolase, EC 3.6.1.7
   H2O + Benzoyl phosphate <-> 2 H(+) + benzoate + phosphate  (intracellular)
   Genes: LRHM_1659
   KEGG R01421

2. Acylamide aminohydrolase, EC 3.5.1.13, 3.5.1.4, 3.5.5.1
   H2O + benzamide <-> NH4(+) + benzoate  (intracellular)
   Genes: LRHM_2203
   KEGG R05590

Genes: LRHM_1659, LRHM_2203

Subsystem: Aminobenzoate degradation